One subsystem of AGORA2 Veillonellaceae nov ERR2221308, a genome-scale metabolic model of Veillonellaceae nov ERR2221308, version 2.01: 3 reactions and 3 genes.

- Guanine + 5-Phospho-alpha-D-ribose 1-diphosphate => GMP + Diphosphate in the cytosol. Guanine Phosphoribosyltransferase (EC 2.4.2.22, 2.4.2.7, 2.4.2.8), encoded by ERR2221308.contigs.RAST.CDS.644.
- Hypoxanthine + 5-Phospho-alpha-D-ribose 1-diphosphate => IMP + Diphosphate in the cytosol. Hypoxanthine Phosphoribosyltransferase (Hypoxanthine) (EC 2.4.2.8), encoded by ERR2221308.contigs.RAST.CDS.644.
- 5-Phospho-alpha-D-ribose 1-diphosphate + uracil => Diphosphate + UMP in the cytosol. uracil phosphoribosyltransferase (EC 2.4.2.9), encoded by (ERR2221308.contigs.RAST.CDS.1882 or ERR2221308.contigs.RAST.CDS.2294) and ERR2221308.contigs.RAST.CDS.1882.

Genes: ERR2221308.contigs.RAST.CDS.644, ERR2221308.contigs.RAST.CDS.1882, ERR2221308.contigs.RAST.CDS.2294

Subsystem: Nucleotide salvage pathway